Carbon metabolism - Gallibacterium anatis
KEGG pathway gan01200
Organism: Gallibacterium anatis (Prokaryotes > Bacteria > other Gammaproteobacteria > Gallibacterium)
Projected from a reference pathway through KEGG orthologs, so not all of it need apply to this organism.
Class: Pathway map

Carbon metabolism is the most basic aspect of life. This map presents an overall view of central carbon metabolism, where the number of carbons is shown for each compound denoted by a circle, excluding a cofactor (CoA, CoM, THF, or THMPT) that is replaced by an asterisk. The map contains carbon utilization pathways of glycolysis (map00010), pentose phosphate pathway (map00030), and citrate cycle (map00020), and six known carbon fixation pathways (map00710 and map00720) as well as some pathways of methane metabolism (map00680). The six carbon fixation pathways are: (1) reductive pentose phosphate cycle (Calvin cycle) in plants and cyanobacteria that perform oxygenic photosynthesis, (2) reductive citrate cycle in photosynthetic green sulfur bacteria and some chemolithoautotrophs, (3) 3-hydroxypropionate bi-cycle in photosynthetic green nonsulfur bacteria, two variants of 4-hydroxybutyrate pathways in Crenarchaeota called (4) hydroxypropionate-hydroxybutyrate cycle and (5) dicarboxylate-hydroxybutyrate cycle, and (6) reductive acetyl-CoA pathway in methanogenic bacteria.

[Pentose phosphate pathway (Pentose phosphate cycle) (module M00004, complete in this genome)]
1. beta-D-Glucose 6-phosphate => D-Glucono-1,5-lactone 6-phosphate. beta-D-Glucose 6-phosphate + NADP+ <=> D-Glucono-1,5-lactone 6-phosphate + NADPH + H+ (R02736, EC 1.1.1.363, 1.1.1.49). Catalysed by glucose-6-phosphate 1-dehydrogenase: UMN179_01651. Alternatively: beta-D-Glucose 6-phosphate + NAD+ <=> D-Glucono-1,5-lactone 6-phosphate + NADH + H+ (R10907, EC 1.1.1.363). Catalysed by glucose-6-phosphate 1-dehydrogenase: UMN179_01651.
2. D-Glucono-1,5-lactone 6-phosphate => 6-Phospho-D-gluconate. D-Glucono-1,5-lactone 6-phosphate + H2O <=> 6-Phospho-D-gluconate (R02035, EC 3.1.1.31). Catalysed by 6-phosphogluconolactonase: UMN179_01650.
3. 6-Phospho-D-gluconate => D-Ribulose 5-phosphate. 6-Phospho-D-gluconate + NADP+ <=> D-Ribulose 5-phosphate + CO2 + NADPH + H+ (R01528, EC 1.1.1.44). Catalysed by 6-phosphogluconate dehydrogenase: UMN179_01647. Alternatively: 6-Phospho-D-gluconate + NAD+ <=> D-Ribulose 5-phosphate + CO2 + NADH + H+ (R10221, EC 1.1.1.343). Catalysed by 6-phosphogluconate dehydrogenase: UMN179_01647.
4. D-Ribulose 5-phosphate <=> D-Xylulose 5-phosphate (R01529, EC 5.1.3.1). Catalysed by ribulose-phosphate 3-epimerase: UMN179_01674.
5. From the product of step 3: D-Ribulose 5-phosphate <=> D-Ribose 5-phosphate. D-Ribose 5-phosphate <=> D-Ribulose 5-phosphate (R01056, EC 5.3.1.6). Catalysed by ribose 5-phosphate isomerase A: UMN179_01294; ribose 5-phosphate isomerase B: UMN179_01124.
6. D-Ribose 5-phosphate + D-Xylulose 5-phosphate <=> Sedoheptulose 7-phosphate + D-Glyceraldehyde 3-phosphate. Sedoheptulose 7-phosphate + D-Glyceraldehyde 3-phosphate <=> D-Ribose 5-phosphate + D-Xylulose 5-phosphate (R01641, EC 2.2.1.1). Catalysed by transketolase: UMN179_01177, UMN179_01178, UMN179_01814.
7. Sedoheptulose 7-phosphate + D-Glyceraldehyde 3-phosphate <=> D-Erythrose 4-phosphate + D-Fructose 6-phosphate (R08575, EC 2.2.1.2). Catalysed by transaldolase: UMN179_01918.
8. D-Erythrose 4-phosphate + D-Xylulose 5-phosphate <=> D-Fructose 6-phosphate + D-Glyceraldehyde 3-phosphate. D-Fructose 6-phosphate + D-Glyceraldehyde 3-phosphate <=> D-Erythrose 4-phosphate + D-Xylulose 5-phosphate (R01067, EC 2.2.1.1). Catalysed by transketolase: UMN179_01177, UMN179_01178, UMN179_01814.
9. D-Fructose 6-phosphate <=> alpha-D-Glucose 6-phosphate. alpha-D-Glucose 6-phosphate <=> D-Fructose 6-phosphate (R13199, EC 5.3.1.9). Catalysed by glucose-6-phosphate isomerase: UMN179_00695.
10. alpha-D-Glucose 6-phosphate <=> beta-D-Glucose 6-phosphate (R02739, EC 5.3.1.9). Catalysed by glucose-6-phosphate isomerase: UMN179_00695.

[Glycolysis (Embden-Meyerhof pathway), glucose => pyruvate (module M00001, complete in this genome)]
1. alpha-D-Glucose => alpha-D-Glucose 6-phosphate. ATP + alpha-D-Glucose <=> ADP + alpha-D-Glucose 6-phosphate (R01786, EC 2.7.1.2). Catalysed by glucokinase: UMN179_00932.
2. alpha-D-Glucose 6-phosphate <=> D-Fructose 6-phosphate. Reaction R13199 (UMN179_00695), as in step 9 of module M00004.
3. D-Fructose 6-phosphate => D-Fructose 1,6-bisphosphate. ATP + D-Fructose 6-phosphate <=> ADP + D-Fructose 1,6-bisphosphate (R00756, EC 2.7.1.11). Catalysed by 6-phosphofructokinase 1: UMN179_02076.
4. D-Fructose 1,6-bisphosphate <=> Glycerone phosphate + D-Glyceraldehyde 3-phosphate (R01068, EC 4.1.2.13). Catalysed by fructose-bisphosphate aldolase, class II: UMN179_01128.
5. Glycerone phosphate <=> D-Glyceraldehyde 3-phosphate. D-Glyceraldehyde 3-phosphate <=> Glycerone phosphate (R01015, EC 5.3.1.1). Catalysed by triosephosphate isomerase (TIM): UMN179_00679.
6. D-Glyceraldehyde 3-phosphate <=> 3-Phospho-D-glyceroyl phosphate. D-Glyceraldehyde 3-phosphate + Orthophosphate + NAD+ <=> 3-Phospho-D-glyceroyl phosphate + NADH + H+ (R01061, EC 1.2.1.12). Catalysed by glyceraldehyde 3-phosphate dehydrogenase (phosphorylating): UMN179_00765.
7. 3-Phospho-D-glyceroyl phosphate <=> 3-Phospho-D-glycerate. ATP + 3-Phospho-D-glycerate <=> ADP + 3-Phospho-D-glyceroyl phosphate (R01512, EC 2.7.2.3). Catalysed by phosphoglycerate kinase: UMN179_01127.
8. 3-Phospho-D-glycerate <=> 2-Phospho-D-glycerate. 2-Phospho-D-glycerate <=> 3-Phospho-D-glycerate (R01518, EC 5.4.2.11). Catalysed by 2,3-bisphosphoglycerate-dependent phosphoglycerate mutase: UMN179_00998.
9. 2-Phospho-D-glycerate <=> Phosphoenolpyruvate. 2-Phospho-D-glycerate <=> Phosphoenolpyruvate + H2O (R00658, EC 4.2.1.11). Catalysed by enolase 1/2/3: UMN179_01289.
10. Phosphoenolpyruvate => Pyruvate. ATP + Pyruvate <=> ADP + Phosphoenolpyruvate (R00200, EC 2.7.1.40). Catalysed by pyruvate kinase: UMN179_00028.

[Citrate cycle (TCA cycle, Krebs cycle) (module M00009, complete in this genome)]
1. Acetyl-CoA + Oxaloacetate <=> Citrate. Citrate + CoA <=> Acetyl-CoA + H2O + Oxaloacetate (R00351, EC 2.3.3.1, 2.3.3.5). Catalysed by citrate synthase: UMN179_00397; 2-methylcitrate synthase: UMN179_00523.
2. Citrate => Isocitrate. Citrate <=> cis-Aconitate + H2O (R01325, EC 4.2.1.3). Catalysed by aconitate hydratase 2 / 2-methylisocitrate dehydratase: UMN179_01929. Then: Isocitrate <=> cis-Aconitate + H2O (R01900, EC 4.2.1.3). Catalysed by aconitate hydratase 2 / 2-methylisocitrate dehydratase: UMN179_01929. Alternatively: Citrate <=> Isocitrate (R01324, EC 4.2.1.3). Catalysed by aconitate hydratase 2 / 2-methylisocitrate dehydratase: UMN179_01929.
3. Isocitrate => 2-Oxoglutarate. Isocitrate + NADP+ <=> Oxalosuccinate + NADPH + H+ (R01899, EC 1.1.1.42). Catalysed by isocitrate dehydrogenase: UMN179_00516. Then: Oxalosuccinate <=> 2-Oxoglutarate + CO2 (R00268, EC 1.1.1.42). Catalysed by isocitrate dehydrogenase: UMN179_00516. Alternatively: Isocitrate + NADP+ <=> 2-Oxoglutarate + CO2 + NADPH + H+ (R00267, EC 1.1.1.42). Catalysed by isocitrate dehydrogenase: UMN179_00516.
4. 2-Oxoglutarate + Enzyme N6-(lipoyl)lysine => [Dihydrolipoyllysine-residue succinyltransferase] S-succinyldihydrolipoyllysine. 2-Oxoglutarate + Thiamin diphosphate <=> 3-Carboxy-1-hydroxypropyl-ThPP + CO2 (R00621, EC 1.2.4.2). Catalysed by 2-oxoglutarate dehydrogenase E1 component: UMN179_00396. Then: 3-Carboxy-1-hydroxypropyl-ThPP + Enzyme N6-(lipoyl)lysine <=> [Dihydrolipoyllysine-residue succinyltransferase] S-succinyldihydrolipoyllysine + Thiamin diphosphate (R03316, EC 1.2.4.2). Catalysed by 2-oxoglutarate dehydrogenase E1 component: UMN179_00396. Alternatively: 2-Oxoglutarate + Enzyme N6-(lipoyl)lysine <=> [Dihydrolipoyllysine-residue succinyltransferase] S-succinyldihydrolipoyllysine + CO2 (R01700, EC 1.2.4.2). Catalysed by 2-oxoglutarate dehydrogenase E1 component: UMN179_00396.
5. [Dihydrolipoyllysine-residue succinyltransferase] S-succinyldihydrolipoyllysine => Succinyl-CoA + Enzyme N6-(dihydrolipoyl)lysine. Succinyl-CoA + Enzyme N6-(dihydrolipoyl)lysine <=> CoA + [Dihydrolipoyllysine-residue succinyltransferase] S-succinyldihydrolipoyllysine (R02570, EC 2.3.1.61). Catalysed by 2-oxoglutarate dehydrogenase E2 component (dihydrolipoamide succinyltransferase): UMN179_00395.
6. Enzyme N6-(dihydrolipoyl)lysine => Enzyme N6-(lipoyl)lysine. Enzyme N6-(dihydrolipoyl)lysine + NAD+ <=> Enzyme N6-(lipoyl)lysine + NADH + H+ (R07618, EC 1.8.1.4). Catalysed by dihydrolipoyl dehydrogenase: UMN179_02185.
7. Succinyl-CoA <=> Succinate. ATP + Succinate + CoA <=> ADP + Orthophosphate + Succinyl-CoA (R00405, EC 6.2.1.5). Catalysed by succinyl-CoA synthetase alpha subunit: UMN179_00393; succinyl-CoA synthetase beta subunit: UMN179_00394.
8. Succinate <=> Fumarate. Quinone + Succinate <=> Hydroquinone + Fumarate (R02164, EC 1.3.5.1). Catalysed by succinate dehydrogenase flavoprotein subunit: UMN179_00762; succinate dehydrogenase iron-sulfur subunit: UMN179_00761; succinate dehydrogenase subunit C: UMN179_00760; succinate dehydrogenase subunit D: UMN179_00759.
9. Fumarate <=> (S)-Malate. (S)-Malate <=> Fumarate + H2O (R01082, EC 4.2.1.2). Catalysed by fumarate hydratase, class II: UMN179_00075.
10. (S)-Malate <=> Oxaloacetate. (S)-Malate + NAD+ <=> Oxaloacetate + NADH + H+ (R00342, EC 1.1.1.37). Catalysed by malate dehydrogenase: UMN179_00272.

[Methylcitrate cycle (module M00982, complete in this genome)]
1. Oxaloacetate + Propanoyl-CoA <=> 2-Methylcitrate. 2-Methylcitrate + CoA <=> Propanoyl-CoA + Oxaloacetate + H2O (R00931, EC 2.3.3.5). Catalysed by 2-methylcitrate synthase: UMN179_00523.
2. 2-Methylcitrate => 2-Methyl-trans-aconitate. 2-Methylcitrate <=> 2-Methyl-trans-aconitate + H2O (R11263, EC 4.2.1.117). Catalysed by 2-methylcitrate dehydratase (2-methyl-trans-aconitate forming): UMN179_00522.
3. 2-Methyl-trans-aconitate <=> (Z)-But-2-ene-1,2,3-tricarboxylate (R11264, EC 5.3.3.-). Catalysed by 2-methylaconitate isomerase: UMN179_00521.
4. (Z)-But-2-ene-1,2,3-tricarboxylate <=> (2S,3R)-3-Hydroxybutane-1,2,3-tricarboxylate. (2S,3R)-3-Hydroxybutane-1,2,3-tricarboxylate <=> (Z)-But-2-ene-1,2,3-tricarboxylate + H2O (R04425, EC 4.2.1.99). Catalysed by aconitate hydratase 2 / 2-methylisocitrate dehydratase: UMN179_01929.
5. (2S,3R)-3-Hydroxybutane-1,2,3-tricarboxylate <=> Succinate. (2S,3R)-3-Hydroxybutane-1,2,3-tricarboxylate <=> Pyruvate + Succinate (R00409, EC 4.1.3.30). Catalysed by methylisocitrate lyase: UMN179_00524.
6. Succinate <=> Fumarate. Reaction R02164 (UMN179_00762, UMN179_00761, UMN179_00760, UMN179_00759), as in step 8 of module M00009.
7. Fumarate <=> (S)-Malate. Reaction R01082 (UMN179_00075), as in step 9 of module M00009.
8. (S)-Malate <=> Oxaloacetate. Reaction R00342 (UMN179_00272), as in step 10 of module M00009.

[Entner-Doudoroff pathway, glucose-6P => glyceraldehyde-3P + pyruvate (module M00008, complete in this genome)]
1. beta-D-Glucose 6-phosphate => D-Glucono-1,5-lactone 6-phosphate. Reaction R02736 (UMN179_01651), as in step 1 of module M00004.
2. D-Glucono-1,5-lactone 6-phosphate => 6-Phospho-D-gluconate. Reaction R02035 (UMN179_01650), as in step 2 of module M00004.
3. 6-Phospho-D-gluconate => 2-Dehydro-3-deoxy-6-phospho-D-gluconate. 6-Phospho-D-gluconate <=> 2-Dehydro-3-deoxy-6-phospho-D-gluconate + H2O (R02036, EC 4.2.1.12). Catalysed by phosphogluconate dehydratase: UMN179_00741.
4. 2-Dehydro-3-deoxy-6-phospho-D-gluconate <=> D-Glyceraldehyde 3-phosphate + Pyruvate (R05605, EC 4.1.2.14). Catalysed by 2-dehydro-3-deoxyphosphogluconate aldolase / (4S)-4-hydroxy-2-oxoglutarate aldolase: UMN179_01115.

[Serine biosynthesis, glycerate-3P => serine (module M00020, complete in this genome)]
1. 3-Phospho-D-glycerate => 3-Phosphonooxypyruvate. 3-Phospho-D-glycerate + NAD+ <=> 3-Phosphonooxypyruvate + NADH + H+ (R01513, EC 1.1.1.95). Catalysed by D-3-phosphoglycerate dehydrogenase / 2-oxoglutarate reductase: UMN179_01295.
2. 3-Phosphonooxypyruvate => O-Phospho-L-serine. O-Phospho-L-serine + 2-Oxoglutarate <=> 3-Phosphonooxypyruvate + L-Glutamate (R04173, EC 2.6.1.52). Catalysed by phosphoserine aminotransferase: UMN179_02056.
3. O-Phospho-L-serine => L-Serine. O-Phospho-L-serine + H2O <=> L-Serine + Orthophosphate (R00582, EC 3.1.3.3). Catalysed by phosphoserine phosphatase: UMN179_02176.

[Cysteine biosynthesis, serine => cysteine (module M00021, complete in this genome)]
1. L-Serine => O-Acetyl-L-serine. L-Serine + Acetyl-CoA <=> O-Acetyl-L-serine + CoA (R00586, EC 2.3.1.30). Catalysed by serine O-acetyltransferase: UMN179_00994.
2. O-Acetyl-L-serine + Hydrogen sulfide => L-Cysteine. O-Acetyl-L-serine + Hydrogen sulfide <=> L-Cysteine + Acetate (R00897, EC 2.5.1.47). Catalysed by cysteine synthase: UMN179_00519.

[Phosphate acetyltransferase-acetate kinase pathway, acetyl-CoA => acetate (module M00579, complete in this genome)]
1. Acetyl-CoA <=> Acetyl phosphate. Acetyl-CoA + Orthophosphate <=> CoA + Acetyl phosphate (R00230, EC 2.3.1.8). Catalysed by phosphate acetyltransferase: UMN179_02477.
2. Acetyl phosphate <=> Acetate. ATP + Acetate <=> ADP + Acetyl phosphate (R00315, EC 2.7.2.1). Catalysed by acetate kinase: UMN179_02476.

[Reductive pentose phosphate cycle (Calvin cycle) (module M00165, partly present)]
1. CO2 + D-Ribulose 1,5-bisphosphate => 3-Phospho-D-glycerate. Reaction R00024. No gene is listed for this step.
2. 3-Phospho-D-glycerate <=> 3-Phospho-D-glyceroyl phosphate. Reaction R01512 (UMN179_01127), as in step 7 of module M00001.
3. 3-Phospho-D-glyceroyl phosphate <=> D-Glyceraldehyde 3-phosphate. Reaction R01061 (UMN179_00765), as in step 6 of module M00001.
4. D-Glyceraldehyde 3-phosphate <=> Glycerone phosphate. Reaction R01015 (UMN179_00679), as in step 5 of module M00001.
5. D-Glyceraldehyde 3-phosphate + Glycerone phosphate <=> D-Fructose 1,6-bisphosphate. Reaction R01068 (UMN179_01128), as in step 4 of module M00001.
6. D-Fructose 1,6-bisphosphate => D-Fructose 6-phosphate. D-Fructose 1,6-bisphosphate + H2O <=> D-Fructose 6-phosphate + Orthophosphate (R00762, EC 3.1.3.11). Catalysed by fructose-1,6-bisphosphatase II: UMN179_01376; fructose-1,6-bisphosphatase I: UMN179_02272.
7. D-Fructose 6-phosphate + D-Glyceraldehyde 3-phosphate <=> D-Erythrose 4-phosphate + D-Xylulose 5-phosphate. Reaction R01067 (UMN179_01177, UMN179_01178, UMN179_01814), as in step 8 of module M00004.
8. D-Erythrose 4-phosphate + Glycerone phosphate => Sedoheptulose 1,7-bisphosphate. Sedoheptulose 1,7-bisphosphate <=> Glycerone phosphate + D-Erythrose 4-phosphate (R01829, EC 4.1.2.13). Catalysed by fructose-bisphosphate aldolase, class II: UMN179_01128.
9. From the product of step 7: D-Erythrose 4-phosphate + D-Fructose 6-phosphate <=> Sedoheptulose 7-phosphate + D-Glyceraldehyde 3-phosphate. Reaction R08575 (UMN179_01918), as in step 7 of module M00004.
10. From the product of step 8: Sedoheptulose 1,7-bisphosphate => Sedoheptulose 7-phosphate. Reaction R01845. No gene is listed for this step.
11. Sedoheptulose 7-phosphate + D-Glyceraldehyde 3-phosphate <=> D-Ribose 5-phosphate + D-Xylulose 5-phosphate. Reaction R01641 (UMN179_01177, UMN179_01178, UMN179_01814), as in step 6 of module M00004.
12. D-Ribose 5-phosphate <=> D-Ribulose 5-phosphate. Reaction R01056 (UMN179_01294, UMN179_01124), as in step 5 of module M00004.
13. From the product of step 11: D-Xylulose 5-phosphate <=> D-Ribulose 5-phosphate. Reaction R01529 (UMN179_01674), as in step 4 of module M00004.
14. D-Ribulose 5-phosphate => D-Ribulose 1,5-bisphosphate. Reaction R01523. No gene is listed for this step.

[Formaldehyde assimilation, serine pathway (module M00346, partly present)]
1. Glycine => L-Serine. 5,10-Methylenetetrahydrofolate + Glycine + H2O <=> Tetrahydrofolate + L-Serine (R00945, EC 2.1.2.1). Catalysed by glycine hydroxymethyltransferase: UMN179_00690.
2. L-Serine => Hydroxypyruvate. Reaction R00588. No gene is listed for this step.
3. Hydroxypyruvate => D-Glycerate. D-Glycerate + NAD+ <=> Hydroxypyruvate + NADH + H+ (R01388, EC 1.1.1.29). Catalysed by glycerate dehydrogenase: UMN179_02222.
4. D-Glycerate => 2-Phospho-D-glycerate. Reaction R08572. No gene is listed for this step.
5. 2-Phospho-D-glycerate <=> Phosphoenolpyruvate. Reaction R00658 (UMN179_01289), as in step 9 of module M00001.
6. Phosphoenolpyruvate => Oxaloacetate. Orthophosphate + Oxaloacetate <=> H2O + Phosphoenolpyruvate + CO2 (R00345, EC 4.1.1.31). Catalysed by phosphoenolpyruvate carboxylase: UMN179_02233.
7. Oxaloacetate <=> (S)-Malate. Reaction R00342 (UMN179_00272), as in step 10 of module M00009.
8. (S)-Malate => L-Malyl-CoA. Reaction R01256. No gene is listed for this step.
9. L-Malyl-CoA <=> Glyoxylate. Reaction R00473. No gene is listed for this step.
10. Glyoxylate => Glycine. Reaction R00588. No gene is listed for this step.

[Further reactions]
  Acetyl-CoA => Malonyl-CoA. ATP + Acetyl-CoA + HCO3- <=> ADP + Orthophosphate + Malonyl-CoA (R00742, EC 6.4.1.2). Catalysed by acetyl-CoA carboxylase, biotin carboxylase subunit: UMN179_01466; acetyl-CoA carboxylase carboxyl transferase subunit alpha: UMN179_02106; acetyl-CoA carboxylase carboxyl transferase subunit beta: UMN179_02441; acetyl-CoA carboxylase biotin carboxyl carrier protein: UMN179_01467.
  3-Hydroxypropionyl-CoA => Propenoyl-CoA. 3-Hydroxypropionyl-CoA <=> Propenoyl-CoA + H2O (R03045, EC 4.2.1.17). Catalysed by 3-hydroxyacyl-CoA dehydrogenase / enoyl-CoA hydratase / 3-hydroxybutyryl-CoA epimerase: UMN179_01473.
  Crotonoyl-CoA <=> (S)-3-Hydroxybutanoyl-CoA. (S)-3-Hydroxybutanoyl-CoA <=> Crotonoyl-CoA + H2O (R03026, EC 4.2.1.17). Catalysed by 3-hydroxyacyl-CoA dehydrogenase / enoyl-CoA hydratase / 3-hydroxybutyryl-CoA epimerase: UMN179_01473.
  (S)-3-Hydroxybutanoyl-CoA <=> Acetoacetyl-CoA. (S)-3-Hydroxybutanoyl-CoA + NAD+ <=> Acetoacetyl-CoA + NADH + H+ (R01975, EC 1.1.1.35). Catalysed by 3-hydroxyacyl-CoA dehydrogenase / enoyl-CoA hydratase / 3-hydroxybutyryl-CoA epimerase: UMN179_01473.
  Hydrogen peroxide => Oxygen. 2 Hydrogen peroxide <=> Oxygen + 2 H2O (R00009, EC 1.11.1.6). Catalysed by catalase: UMN179_00526.
  Glycine => Ammonia. Glycine + Tetrahydrofolate + NAD+ <=> 5,10-Methylenetetrahydrofolate + Ammonia + CO2 + NADH + H+ (R01221, EC 1.4.1.27). Catalysed by dihydrolipoyl dehydrogenase: UMN179_02185.
  Acetate => Acetyl-CoA. ATP + Acetate + CoA <=> AMP + Diphosphate + Acetyl-CoA (R00235, EC 6.2.1.1). Catalysed by acetyl-CoA synthetase: UMN179_00520, UMN179_00525.
  10-Formyltetrahydrofolate => 5,10-Methenyltetrahydrofolate. 5,10-Methenyltetrahydrofolate + H2O <=> 10-Formyltetrahydrofolate + H+ (R01655, EC 3.5.4.9). Catalysed by methylenetetrahydrofolate dehydrogenase (NADP+) / methenyltetrahydrofolate cyclohydrolase: UMN179_00436.
  5,10-Methenyltetrahydrofolate => 5,10-Methylenetetrahydrofolate. 5,10-Methylenetetrahydrofolate + NADP+ <=> 5,10-Methenyltetrahydrofolate + NADPH (R01220, EC 1.5.1.5). Catalysed by methylenetetrahydrofolate dehydrogenase (NADP+) / methenyltetrahydrofolate cyclohydrolase: UMN179_00436.
  5,10-Methylenetetrahydrofolate => 5-Methyltetrahydrofolate. 5-Methyltetrahydrofolate + NAD+ <=> 5,10-Methylenetetrahydrofolate + NADH + H+ (R07168, EC 1.5.1.54). Catalysed by methylenetetrahydrofolate reductase (NADH): UMN179_00139.
  3-Oxopropanoate => Acetyl-CoA. 3-Oxopropanoate + CoA + NAD+ <=> Acetyl-CoA + CO2 + NADH + H+ (R00705, EC 1.2.1.18, 1.2.1.27). Catalysed by malonate-semialdehyde dehydrogenase (acetylating) / methylmalonate-semialdehyde dehydrogenase: UMN179_01458.
  3-Oxopropanoate => Acetyl-CoA. 3-Oxopropanoate + CoA + NADP+ <=> Acetyl-CoA + CO2 + NADPH + H+ (R00706, EC 1.2.1.18). Catalysed by malonate-semialdehyde dehydrogenase (acetylating) / methylmalonate-semialdehyde dehydrogenase: UMN179_01458.
  2-Dehydro-3-deoxy-D-gluconate => 2-Dehydro-3-deoxy-6-phospho-D-gluconate. ATP + 2-Dehydro-3-deoxy-D-gluconate <=> ADP + 2-Dehydro-3-deoxy-6-phospho-D-gluconate (R01541, EC 2.7.1.45). Catalysed by 2-dehydro-3-deoxygluconokinase: UMN179_01420, UMN179_01693.
  Oxaloacetate => Phosphoenolpyruvate. ATP + Oxaloacetate <=> ADP + Phosphoenolpyruvate + CO2 (R00341, EC 4.1.1.49). Catalysed by phosphoenolpyruvate carboxykinase (ATP): UMN179_00979.
  (S)-Malate <=> Pyruvate + CO2. (S)-Malate + NADP+ <=> Pyruvate + CO2 + NADPH + H+ (R00216, EC 1.1.1.40). Catalysed by malate dehydrogenase (oxaloacetate-decarboxylating)(NADP+): UMN179_00591.
  Dihydrolipoylprotein => Lipoylprotein. Dihydrolipoylprotein + NAD+ <=> Lipoylprotein + NADH + H+ (R03815, EC 1.8.1.4). Catalysed by dihydrolipoyl dehydrogenase: UMN179_02185.
  D-Ribose 5-phosphate <=> 5-Phospho-alpha-D-ribose 1-diphosphate. ATP + D-Ribose 5-phosphate <=> AMP + 5-Phospho-alpha-D-ribose 1-diphosphate (R01049, EC 2.7.6.1). Catalysed by ribose-phosphate pyrophosphokinase: UMN179_02279.
  Pyruvate => Acetyl-CoA. Pyruvate + CoA + NAD+ <=> Acetyl-CoA + CO2 + NADH + H+ (R00209, EC 1.2.1.104). Catalysed by pyruvate dehydrogenase E1 component: UMN179_02183; dihydrolipoyl dehydrogenase: UMN179_02185; pyruvate dehydrogenase E2 component (dihydrolipoyllysine-residue acetyltransferase): UMN179_02184.
  2-Oxoglutarate => Succinyl-CoA. 2-Oxoglutarate + CoA + NAD+ <=> Succinyl-CoA + CO2 + NADH + H+ (R08549, EC 1.2.1.105). Catalysed by 2-oxoglutarate dehydrogenase E1 component: UMN179_00396; dihydrolipoyl dehydrogenase: UMN179_02185; 2-oxoglutarate dehydrogenase E2 component (dihydrolipoamide succinyltransferase): UMN179_00395.
  alpha-D-Glucose 6-phosphate <=> beta-D-Fructose 6-phosphate (R02740, EC 5.3.1.9). Catalysed by glucose-6-phosphate isomerase: UMN179_00695.
  L-Serine => Ammonia + Pyruvate. L-Serine <=> Pyruvate + Ammonia (R00220, EC 4.3.1.17, 4.3.1.19). Catalysed by L-serine dehydratase: UMN179_00035; threonine dehydratase: UMN179_01403.
  Formate => CO2. Formate + NAD+ <=> H+ + CO2 + NADH (R00519, EC 1.17.1.9). Catalysed by formate dehydrogenase major subunit: UMN179_01834, UMN179_01835; formate dehydrogenase iron-sulfur subunit: UMN179_01833; formate dehydrogenase subunit gamma: UMN179_01832.
  D-Gluconic acid => 6-Phospho-D-gluconate. ATP + D-Gluconic acid <=> ADP + 6-Phospho-D-gluconate (R01737, EC 2.7.1.12). Catalysed by gluconokinase: UMN179_00742.

[Modules complete in this genome]
  Serine biosynthesis, glycerate-3P => serine (M00020)
  Cysteine biosynthesis, serine => cysteine (M00021)
  Citrate cycle, first carbon oxidation, oxaloacetate => 2-oxoglutarate (M00010)
  Citrate cycle, second carbon oxidation, 2-oxoglutarate => oxaloacetate (M00011)
  Glycolysis, core module involving three-carbon compounds (M00002)
  Pentose phosphate pathway (Pentose phosphate cycle) (M00004)
  PRPP biosynthesis, ribose-5P => PRPP (M00005)
  Pentose phosphate pathway, oxidative phase, glucose-6P => ribulose-5P (M00006)
  Glycolysis (Embden-Meyerhof pathway), glucose => pyruvate (M00001)
  Pentose phosphate pathway, non-oxidative phase, fructose-6P => ribose-5P (M00007)
  Entner-Doudoroff pathway, glucose-6P => glyceraldehyde-3P + pyruvate (M00008)
  Citrate cycle (TCA cycle, Krebs cycle) (M00009)
  Phosphate acetyltransferase-acetate kinase pathway, acetyl-CoA => acetate (M00579)
  CAM (Crassulacean acid metabolism), dark (M00168)
  Pyruvate oxidation, pyruvate => acetyl-CoA (M00307)
  Methylcitrate cycle (M00982)
